Nicotinate and nicotinamide metabolism in Dehalogenimonas lykanthroporepellens (strain ATCC BAA-1523 / JCM 15061 / BL-DC-9)
Subsystem of Path2Models BMID000000140572, a genome-scale metabolic model of Dehalogenimonas lykanthroporepellens (strain ATCC BAA-1523 / JCM 15061 / BL-DC-9). It holds 14 reactions and 15 genes.
The model assigns no subsystems; reactions are grouped by the KEGG pathway of their KEGG reaction, so a group may be only a fragment of its pathway. Arrows are two-way because the pipeline did not curate directions.

- H(+) + hydrogen peroxide + Iminoaspartate <=> dioxygen + L-aspartate(1-) in the intracellular. L-aspartate:oxygen oxidoreductase (EC 1.4.3.16), encoded by Dehly_1113 or MetaCyc_GH8P_1148_MONOMER.
- H(+) + H(+) + Iminoaspartate + NADPH <=> L-aspartate(1-) + NADP(+) in the intracellular. L-aspartate:NADP+ oxidoreductase (deaminating) (EC 1.4.1.21), encoded by Dehly_1113.
- H(+) + H(+) + NADH(2-) + Iminoaspartate <=> L-aspartate(1-) + NAD(+) in the intracellular. L-aspartate:NAD+ oxidoreductase (deaminating) (EC 1.4.1.21), encoded by Dehly_1113.
- H2O + ATP + deamido-NAD(2-) + L-glutamine zwitterion <=> H(+) + diphosphate(3-) + AMP + NAD(+) + L-glutamate in the intracellular. Deamido-NAD+:L-glutamine amido-ligase (AMP-forming) (EC 6.3.1.5, 6.3.5.1), encoded by Dehly_0763 or MetaCyc_GH8P_790_MONOMER.
- H(+) + ATP + beta-nicotinamide D-ribonucleotide <=> diphosphate(3-) + NAD(+) in the intracellular. ATP:nicotinamide-nucleotide adenylyltransferase (EC 2.7.7.1, 2.7.7.18), encoded by Dehly_1340.
- H(+) + NADP(+) + ADP <=> ATP + NAD(+) in the intracellular. ATP:NAD+ 2'-phosphotransferase (EC 2.7.1.23), encoded by Dehly_0367 or MetaCyc_GH8P_376_MONOMER.
- H(+) + diphosphate(3-) + AMP + NAD(+) <=> NH4(+) + ATP + deamido-NAD(2-) in the intracellular. deamido-NAD+:ammonia ligase (AMP-forming) (EC 6.3.1.5, 6.3.5.1), encoded by Dehly_0763 or MetaCyc_GH8P_790_MONOMER.
- H(+) + nicotinate beta-D-ribonucleotide + ATP <=> diphosphate(3-) + deamido-NAD(2-) in the intracellular. ATP:nicotinamide-nucleotide adenylyltransferase (EC 2.7.7.1, 2.7.7.18), encoded by Dehly_1340 or MetaCyc_GH8P_1381_MONOMER.
- 2 H(+) + 5-phosphoribosyl diphosphate + quinolinate(2-) <=> diphosphate(3-) + CO(2) + nicotinate beta-D-ribonucleotide in the intracellular. Nicotinate-nucleotide:pyrophosphate phosphoribosyltransferase (carboxylating) (EC 2.4.2.19), encoded by Dehly_1112 or MetaCyc_GH8P_1470_MONOMER or MetaCyc_GH8P_1147_MONOMER.
- nicotinate beta-D-ribonucleotide + H2O <=> beta-D-ribosylnicotinate + phosphate in the intracellular. Nicotinate D-ribonucleotide phosphohydrolase (EC 3.1.3.5), encoded by Dehly_0615.
- H(+) + nicotinate + 5-phosphoribosyl diphosphate <=> diphosphate(3-) + nicotinate beta-D-ribonucleotide in the intracellular. Nicotinate D-ribonucleotide:diphosphate phosphoribosyltransferase (EC 2.4.2.11), encoded by Dehly_1424.
- NADPH + NAD(+) <=> NADH(2-) + NADP(+) in the intracellular. NADPH:NAD+ oxidoreductase (EC 1.6.1.1, 1.6.1.2), encoded by Dehly_0367.
- Iminoaspartate + glycerone phosphate <=> 2 H2O + quinolinate(2-) + phosphate in the intracellular. glycerone phosphate:iminosuccinate alkyltransferase (cyclizing) (EC 2.5.1.72), encoded by Dehly_0133 or MetaCyc_GH8P_135_MONOMER.
- H2O + beta-nicotinamide D-ribonucleotide <=> beta-nicotinamide D-riboside + phosphate in the intracellular. Nicotinamide ribonucleotide phosphohydrolase (EC 3.1.3.5), encoded by Dehly_0615.

Genes: Dehly_1113, MetaCyc_GH8P_1148_MONOMER, Dehly_0133, MetaCyc_GH8P_135_MONOMER, Dehly_1112, MetaCyc_GH8P_1470_MONOMER, MetaCyc_GH8P_1147_MONOMER, Dehly_0615, Dehly_1340, MetaCyc_GH8P_1381_MONOMER, Dehly_0763, MetaCyc_GH8P_790_MONOMER, Dehly_1424, Dehly_0367, MetaCyc_GH8P_376_MONOMER